Escherichia coli str. K-12 substr. MG1655 (brsynth/rpExtractSink): kegg:Pyrimidine metabolism
Organism: Escherichia coli K-12
55 reactions and 42 genes.
The model file names no subsystems; reactions are grouped by the subsystem or pathway that their identifiers have in BiGG, VMH, KEGG or MetaCyc, so a group may be only a fragment of its pathway.

1. R16AA0DCC, EC 2.7.4.6
   dCTP + ADP <=> ATP + dCDP  (cytoplasm)
   Genes: KAD_ECOLI or NDK_ECOLI
   Rhea 27678, 27679; KEGG R02326; MetaNetX MNXR101939

2. RBCD1B1DF, EC 2.7.4.13, 2.7.4.14, 2.7.4.25
   dCMP + ATP <=> dCDP + ADP  (cytoplasm)
   Genes: KCY_ECOLI
   Rhea 25094, 25095; KEGG R01665; MetaNetX MNXR97053

3. R1C260C6A, EC 2.4.2.10
   diphosphate + orotidine 5'-phosphate(3-) <=> orotate + 5-phospho-alpha-D-ribose 1-diphosphate  (cytoplasm)
   Genes: PYRE_ECOLI
   Rhea 10380, 10381; KEGG R01870; MetaNetX MNXR102231

4. RE96CC037, EC 2.4.2.9
   uracil + 5-phospho-alpha-D-ribose 1-diphosphate => diphosphate + UMP  (cytoplasm)
   Genes: UPP_ECOLI
   Rhea 13017, 13018; KEGG R00966; MetaNetX MNXR105142

5. R28BF4A7E, EC 2.7.4.14, 2.7.4.22, 2.7.4.4
   UDP + ADP <=> ATP + UMP  (cytoplasm)
   Genes: KCY_ECOLI or PYRH_ECOLI
   Rhea 24400, 24401; KEGG R00158; MetaNetX MNXR105118

6. RAA59B1A1, EC 3.1.3.5
   H2O + UMP => uridine + phosphate  (cytoplasm)
   Genes: SURE_ECOLI or YJJG_ECOLI
   Rhea 29359, 29360; KEGG R00963; MetaNetX MNXR102032

7. R3F42BDA9, EC 2.7.1.48
   uridine + GTP => H(+) + GDP + UMP  (cytoplasm)
   Genes: URK_ECOLI
   Rhea 27650, 27651; KEGG R00968; MetaNetX MNXR105163

8. REE8C2F97, EC 3.2.2.3
   H2O + uridine => uracil + D-ribose  (cytoplasm)
   Genes: RIHA_ECOLI or RIHB_ECOLI or RIHC_ECOLI
   Rhea 15577, 15578; KEGG R01080; MetaNetX MNXR105161

9. R13E232DF, EC 2.4.2.1, 2.4.2.2, 2.4.2.23, 2.4.2.3, 2.4.2.4
   2-deoxy-D-ribose 1-phosphate + uracil <=> 2'-deoxyuridine + phosphate  (cytoplasm)
   Genes: DEOD_ECOLI or TYPH_ECOLI
   KEGG R02484; MetaNetX MNXR138258

10. RA1A091DF, EC 2.7.1.145, 2.7.1.21
   ATP + 2'-deoxyuridine => H(+) + dUMP + ADP  (cytoplasm)
   Genes: KITH_ECOLI
   Rhea 28206, 28207; KEGG R02099; MetaNetX MNXR97817

11. R233C0CE3, EC 3.1.3.5, 3.1.3.89
   H2O + dUMP => 2'-deoxyuridine + phosphate  (cytoplasm)
   Genes: 5DNU_ECOLI or SURE_ECOLI or YJJG_ECOLI
   Rhea 29355, 29356; KEGG R02102; MetaNetX MNXR102028

12. R5A65F96F, EC 2.7.4.13, 2.7.4.4, 2.7.4.9
   dUMP + ATP <=> dUDP + ADP  (cytoplasm)
   Genes: PYRH_ECOLI
   Rhea 30655, 30656; KEGG R02098; MetaNetX MNXR105160

13. R887C9CD5, EC 2.7.4.6
   ATP + dUDP <=> dUTP + ADP  (cytoplasm)
   Genes: KAD_ECOLI or NDK_ECOLI
   Rhea 28582, 28583; KEGG R02331; MetaNetX MNXR101938

14. R562E14E9, EC 3.6.1.-, 3.6.1.23, 3.6.1.9
   H2O + dUTP => H(+) + diphosphate + dUMP  (cytoplasm)
   Genes: DUT_ECOLI or NUDI_ECOLI
   Rhea 10248, 10249; KEGG R02100; MetaNetX MNXR97822

15. RD838F4FB, EC 2.1.1.45
   (6R)-5,10-methylenetetrahydrofolate + dUMP => dTMP + 7,8-dihydrofolate  (cytoplasm)
   Genes: TYSY_ECOLI
   Rhea 12104, 12105; KEGG R02101; MetaNetX MNXR104889

16. R1CA49BF6, EC 2.7.4.12, 2.7.4.13, 2.7.4.9
   dTDP + ADP <=> dTMP + ATP  (cytoplasm)
   Genes: KTHY_ECOLI
   Rhea 13517, 13518; KEGG R02094; MetaNetX MNXR97804

17. R717DC0DD, EC 3.1.3.35, 3.1.3.5, 3.1.3.89
   H2O + dTMP => thymidine + phosphate  (cytoplasm)
   Genes: 5DNU_ECOLI or SURE_ECOLI or YJJG_ECOLI
   Rhea 11080, 11081; KEGG R01569; MetaNetX MNXR102035

18. R3FBBF52, EC 2.7.1.145, 2.7.1.21
   ATP + thymidine => H(+) + dTMP + ADP  (cytoplasm)
   Genes: KITH_ECOLI
   Rhea 19129, 19130; KEGG R01567; MetaNetX MNXR104885

19. RFC97B382, EC 2.4.2.2, 2.4.2.3, 2.4.2.4
   2-deoxy-D-ribose 1-phosphate + thymine <=> thymidine + phosphate  (cytoplasm)
   Genes: TYPH_ECOLI
   KEGG R01570; MetaNetX MNXR138868

20. RFB2F9386, EC 2.4.2.2, 2.4.2.3
   uracil + alpha-D-ribose 1-phosphate <=> uridine + phosphate  (cytoplasm)
   Genes: UDP_ECOLI
   Rhea 24388, 24389; KEGG R01876; MetaNetX MNXR103377

21. R27F05BF6, EC 3.6.1.12, 3.6.1.65, 3.6.1.9
   H2O + dCTP => H(+) + diphosphate + dCMP  (cytoplasm)
   Genes: MAZG_ECOLI or NUDG_ECOLI or NUDI_ECOLI
   Rhea 22636, 22637; KEGG R01668; MetaNetX MNXR97203

22. RA49CA54F, EC 3.1.3.5, 3.1.3.89
   H2O + dCMP => 2'-deoxycytidine + phosphate  (cytoplasm)
   Genes: 5DNU_ECOLI or SURE_ECOLI
   Rhea 29363, 29364; KEGG R01664; MetaNetX MNXR102033

23. RDAE77DD2, EC 3.5.4.5
   H(+) + H2O + 2'-deoxycytidine => NH4(+) + 2'-deoxyuridine  (cytoplasm)
   Genes: CDD_ECOLI
   Rhea 13433, 13434; KEGG R02485; MetaNetX MNXR97207

24. R47B0699A, EC 2.7.4.6
   dTDP + ATP <=> dTTP + ADP  (cytoplasm)
   Genes: KAD_ECOLI or NDK_ECOLI
   Rhea 27682, 27683; KEGG R02093; MetaNetX MNXR101937

25. R33F4D314, EC 3.6.1.19, 3.6.1.9
   H2O + dTTP => H(+) + diphosphate + dTMP  (cytoplasm)
   Genes: MAZG_ECOLI or NUDI_ECOLI
   Rhea 28534, 28535; KEGG R11323; MetaNetX MNXR97809

26. R499438FB, EC 6.3.4.2
   UTP + H2O + ATP + L-glutamine => 2 H(+) + CTP + ADP + L-glutamate + phosphate  (cytoplasm)
   Genes: PYRG_ECOLI
   Rhea 26426, 26427; KEGG R00573; MetaNetX MNXR96945

27. R3B0400F0, EC 2.7.4.6
   CDP + ATP <=> CTP + ADP  (cytoplasm)
   Genes: KAD_ECOLI or NDK_ECOLI
   Rhea 25237, 25238; KEGG R00570; MetaNetX MNXR101936

28. R648502DA, EC 3.6.1.65, 3.6.1.8, 3.6.1.9
   H2O + CTP => H(+) + diphosphate + CMP  (cytoplasm)
   Genes: MAZG_ECOLI or NUDG_ECOLI
   Rhea 27762, 27763; KEGG R00515; MetaNetX MNXR102053

29. RB48251FC, EC 3.6.1.15, 3.6.1.5
   H2O + CTP => H(+) + CDP + phosphate  (cytoplasm)
   Genes: RSGA_ECOLI
   Rhea 29387, 29388; KEGG R00569; MetaNetX MNXR102045

30. R7F408F74, EC 1.17.4.1, 1.17.4.2
   H(+) + CDP + thioredoxin => thioredoxin disulfide + H2O + dCDP  (cytoplasm)
   Genes: (RIR1_ECOLI and RIR2_ECOLI and THIO2_ECOLI) or (RIR1_ECOLI and RIR2_ECOLI and THIO_ECOLI)
   KEGG R02024; MetaNetX MNXR104064

31. RD4FECEA7, EC 1.6.4.5, 1.8.1.9
   thioredoxin disulfide + NADPH => NADP(+) + thioredoxin  (cytoplasm)
   Genes: (THIO2_ECOLI and TRXB_ECOLI) or (THIO_ECOLI and TRXB_ECOLI)
   KEGG R02016; MetaNetX MNXR104766

32. R784301B1, EC 1.17.4.1
   H(+) + UDP + thioredoxin => thioredoxin disulfide + H2O + dUDP  (cytoplasm)
   Genes: (RIR1_ECOLI and RIR2_ECOLI and THIO2_ECOLI) or (RIR1_ECOLI and RIR2_ECOLI and THIO_ECOLI)
   KEGG R02018; MetaNetX MNXR104066

33. RBC3CBF86, EC 2.7.4.14, 2.7.4.25
   CDP + ADP <=> ATP + CMP  (cytoplasm)
   Genes: KCY_ECOLI
   Rhea 11600, 11601; KEGG R00512; MetaNetX MNXR97047

34. R67A03A3A, EC 3.1.3.5, 3.1.3.89
   H2O + dUMP => 2'-deoxyuridine + phosphate  (periplasmic space)
   Genes: APHA_ECOLI or USHA_ECOLI
   Rhea 29355, 29356; KEGG R02102; MetaNetX MNXR102028

35. R717C6589, EC 4.1.1.23
   H(+) + orotidine 5'-phosphate(3-) => CO2 + UMP  (cytoplasm)
   Genes: PYRF_ECOLI
   Rhea 11596, 11597; KEGG R00965; MetaNetX MNXR102190

36. R7386BAB0, EC 6.3.5.5
   H2O + 2 ATP + L-glutamine + hydrogencarbonate => 2 H(+) + carbamoyl phosphate + 2 ADP + L-glutamate + phosphate  (cytoplasm)
   Genes: CARA_ECOLI and CARB_ECOLI
   Rhea 18633, 18634; KEGG R00575; MetaNetX MNXR96485

37. R8B72B85E, EC 2.1.3.2
   carbamoyl phosphate + L-aspartate => H(+) + N-carbamoyl-L-aspartate(2-) + phosphate  (cytoplasm)
   Genes: PYRB_ECOLI and PYRI_ECOLI
   Rhea 20013, 20014; KEGG R01397; MetaNetX MNXR96080

38. R34D3BC42, EC 3.5.2.3
   H(+) + N-carbamoyl-L-aspartate(2-) <=> H2O + (S)-dihydroorotate  (cytoplasm)
   Genes: PYRC_ECOLI
   Rhea 24296, 24297; KEGG R01993; MetaNetX MNXR97428

39. R782807B6, EC 3.6.1.8, 3.6.1.9
   UTP + H2O => H(+) + diphosphate + UMP  (cytoplasm)
   Genes: MAZG_ECOLI
   Rhea 29395, 29396; KEGG R00662; MetaNetX MNXR102055

40. R7C854D89, EC 3.1.3.35, 3.1.3.5, 3.1.3.89
   H2O + dTMP => thymidine + phosphate  (periplasmic space)
   Genes: APHA_ECOLI or USHA_ECOLI
   Rhea 11080, 11081; KEGG R01569; MetaNetX MNXR102035

41. R92238BAC, EC 3.1.4.16
   H2O + 2',3'-cyclic CMP => H(+) + 3'-CMP  (periplasmic space)
   Genes: CPDB_ECOLI
   Rhea 27882, 27883; KEGG R03929; MetaNetX MNXR94724

42. R2DEA73AC, EC 3.1.3.6
   H2O + 3'-CMP => cytidine + phosphate  (periplasmic space)
   Genes: CPDB_ECOLI
   Rhea 27894, 27895; KEGG R02370; MetaNetX MNXR94934

43. RB9161B64, EC 3.6.1.45, 3.6.1.8, 3.6.1.9
   H2O + UDP-alpha-D-glucose => 2 H(+) + UMP + D-glucopyranose 1-phosphate(2-)  (periplasmic space)
   Genes: USHA_ECOLI
   KEGG R00287; MetaNetX MNXR105070

44. R40C94460, EC 3.1.3.5
   H2O + UMP => uridine + phosphate  (periplasmic space)
   Genes: APHA_ECOLI or USHA_ECOLI
   Rhea 29359, 29360; KEGG R00963; MetaNetX MNXR102032

45. RC8AE5CC9, EC 3.5.4.13
   H(+) + H2O + dCTP => NH4(+) + dUTP  (cytoplasm)
   Genes: DCD_ECOLI
   Rhea 22680, 22681; KEGG R02325; MetaNetX MNXR97201

46. RD9B8313F, EC 2.7.4.6
   UTP + ADP <=> UDP + ATP  (cytoplasm)
   Genes: KAD_ECOLI or NDK_ECOLI
   Rhea 25098, 25099; KEGG R00156; MetaNetX MNXR101935

47. RE4782928, EC 3.1.3.5, 3.1.3.91
   H2O + CMP => cytidine + phosphate  (periplasmic space)
   Genes: APHA_ECOLI or USHA_ECOLI
   Rhea 29367, 29368; KEGG R00511; MetaNetX MNXR102034

48. RE5A4E7E2, EC 3.1.3.5, 3.1.3.89
   H2O + dCMP => 2'-deoxycytidine + phosphate  (periplasmic space)
   Genes: APHA_ECOLI or USHA_ECOLI
   Rhea 29363, 29364; KEGG R01664; MetaNetX MNXR102033

49. RE6030202, EC 3.1.3.5, 3.1.3.91
   H2O + CMP => cytidine + phosphate  (cytoplasm)
   Genes: SURE_ECOLI
   Rhea 29367, 29368; KEGG R00511; MetaNetX MNXR102034

50. R9D786FE4, EC 3.2.2.3, 3.2.2.8
   H2O + cytidine => D-ribose + cytosine  (cytoplasm)
   Genes: RIHA_ECOLI or RIHB_ECOLI or RIHC_ECOLI
   Rhea 27958, 27959; KEGG R02137; MetaNetX MNXR97040

51. R4CA6511B, EC 3.5.4.1
   H(+) + H2O + cytosine => NH4(+) + uracil  (cytoplasm)
   Genes: CODA_ECOLI
   Rhea 20605, 20606; KEGG R00974; MetaNetX MNXR96927

52. RC8BC298A, EC 2.7.1.213, 2.7.1.48
   cytidine + GTP => H(+) + GDP + CMP  (cytoplasm)
   Genes: URK_ECOLI
   Rhea 28162, 28163; KEGG R00517; MetaNetX MNXR97042

53. RFD334FED, EC 3.5.4.5
   H(+) + H2O + cytidine => NH4(+) + uridine  (cytoplasm)
   Genes: CDD_ECOLI
   Rhea 16069, 16070; KEGG R01878; MetaNetX MNXR97039

54. RFADAB945, EC 3.1.4.16
   H2O + 2',3'-cyclic UMP => H(+) + 3'-UMP  (periplasmic space)
   Genes: CPDB_ECOLI
   Rhea 27878, 27879; KEGG R03538; MetaNetX MNXR94723

55. RDD3892A5, EC 3.1.3.6
   H2O + 3'-UMP => uridine + phosphate  (periplasmic space)
   Genes: CPDB_ECOLI
   Rhea 27890, 27891; KEGG R01877; MetaNetX MNXR94932